One subsystem of Lactobacillus paracasei subsp. paracasei Lpp223 (Tjmoutinho/Lactobacillus), a genome-scale metabolic model of Lacticaseibacillus paracasei subsp. paracasei Lpp223: 11 reactions and 14 genes.
The model file names no subsystems; reactions are grouped by the subsystem or pathway that their identifiers have in BiGG, VMH, KEGG or MetaCyc, so a group may be only a fragment of its pathway.

1. acetyl-CoA:L-serine O-acetyltransferase, EC 2.3.1.30
   Acetyl-CoA + L-Serine -> CoA + O-Acetyl-L-serine  (cytosol)
   Genes: 1256224_._3_._peg_._72

2. O3-acetyl-L-serine:hydrogen-sulfide 2-amino-2-carboxyethyltransferase, EC 2.5.1.47, 2.5.1.65
   H2S + O-Acetyl-L-serine -> Acetate + L-Cysteine  (cytosol)
   Genes: 1256224_._3_._peg_._818

3. L-Cysteine hydrogen-sulfide-lyase (deaminating; pyruvate-forming), EC 4.1.99.1, 4.4.1.1, 4.4.1.28
   H2O + L-Cysteine -> NH3 + Pyruvate + H+ + H2S  (cytosol)
   Genes: (1256224_._3_._peg_._73 or 1256224_._3_._peg_._788) or 1256224_._3_._peg_._2

4. Methylthioadenosine methylthioribohydrolase, EC 3.2.2.16, 3.2.2.9
   H2O + 5-Methylthioadenosine <-> Adenine + 5-Methylthio-D-ribose  (cytosol)
   Genes: 1256224_._3_._peg_._2607 and 1256224_._3_._peg_._2607

5. S-Adenosyl-L-homocysteine homocysteinylribohydrolase, EC 3.2.2.9
   H2O + S-Adenosyl-homocysteine <-> Adenine + S-Ribosylhomocysteine  (cytosol)
   Genes: 1256224_._3_._peg_._2607 and 1256224_._3_._peg_._2607

6. 3-Mercaptolactate:NAD+ oxidoreductase, EC 1.1.1.27
   NAD + 3-Mercaptolactate <-> NADH + H+ + Mercaptopyruvate  (cytosol)
   Genes: 1256224_._3_._peg_._2615 or 1256224_._3_._peg_._2996 or 1256224_._3_._peg_._339 or 1256224_._3_._peg_._399

7. S-Adenosyl-L-homocysteine hydrolase, EC 3.3.1.1
   H2O + S-Adenosyl-homocysteine <-> Homocysteine + Adenosine  (cytosol)
   Genes: 1256224_._3_._peg_._2235

8. 5-Methyltetrahydropteroyltri-L-glutamate:L-homocysteine S-methyltransferase, EC 2.1.1.14
   Homocysteine + 5-Methyltetrahydropteroyltri-L-glutamate <-> L-Methionine + Tetrahydropteroyltri-L-glutamate  (cytosol)
   Genes: 1256224_._3_._peg_._3006

9. ATP:L-methionine S-adenosyltransferase, EC 2.5.1.6
   H2O + ATP + L-Methionine -> Phosphate + PPi + S-Adenosyl-L-methionine + H+  (cytosol)
   Genes: 1256224_._3_._peg_._2724

10. 5-Methyltetrahydrofolate:L-homocysteine S-methyltransferase, EC 2.1.1.13
   Homocysteine + 5-Methyltetrahydrofolate -> L-Methionine + Tetrahydrofolate  (cytosol)

11. Succinyl-CoA:L-homoserine O-succinyltransferase, EC 2.3.1.46
   Succinyl-CoA + L-Homoserine -> CoA + O-Succinyl-L-homoserine  (cytosol)
   Genes: 1256224_._3_._peg_._819

Genes: 1256224_._3_._peg_._72, 1256224_._3_._peg_._2607, 1256224_._3_._peg_._818, 1256224_._3_._peg_._3006, 1256224_._3_._peg_._73, 1256224_._3_._peg_._788, 1256224_._3_._peg_._2, 1256224_._3_._peg_._2724, 1256224_._3_._peg_._2615, 1256224_._3_._peg_._2996, 1256224_._3_._peg_._339, 1256224_._3_._peg_._399, 1256224_._3_._peg_._2235, 1256224_._3_._peg_._819

Subsystem: Cysteine and methionine metabolism